Fatty acid elongation in Pseudoalteromonas luteoviolacea
Subsystem of KBase model GCF_001750165.1, a genome-scale metabolic model of Pseudoalteromonas luteoviolacea. It holds 18 reactions and 7 genes.
The model file names no subsystems; reactions are grouped by the subsystem or pathway that their identifiers have in BiGG, VMH, KEGG or MetaCyc, so a group may be only a fragment of its pathway.

1. (S)-3-Hydroxyhexadecanoyl-CoA:NAD+ oxidoreductase, EC 1.1.1.211, 1.1.1.35
   NAD + (S)-3-Hydroxyhexadecanoyl-CoA <=> NADH + H+ + 3-Oxopalmitoyl-CoA  (cytosol)
   Genes: S4054249_RS00050 and S4054249_RS13880 and S4054249_RS08825

2. myristoyl-CoA:acetylCoA C-myristoyltransferase, EC 2.3.1.155, 2.3.1.16
   Acetyl-CoA + Myristoyl-CoA <=> CoA + 3-Oxopalmitoyl-CoA  (cytosol)
   Genes: S4054249_RS13895 or (S4054249_RS08820 and S4054249_RS00045)

3. Hexanoyl-CoA:acetyl-CoA C-acyltransferase, EC 2.3.1.16
   Acetyl-CoA + Hexanoyl-CoA <=> CoA + 3-Oxooctanoyl-CoA  (cytosol)
   Genes: S4054249_RS13895 or (S4054249_RS08820 and S4054249_RS00045)

4. (S)-Hydroxyoctanoyl-CoA:NAD+ oxidoreductase, EC 1.1.1.211, 1.1.1.35
   NAD + (S)-Hydroxyoctanoyl-CoA <=> NADH + H+ + 3-Oxooctanoyl-CoA  (cytosol)
   Genes: S4054249_RS00050 and S4054249_RS13880 and S4054249_RS08825

5. (S)-Hydroxydecanoyl-CoA hydro-lyase, EC 4.2.1.17, 4.2.1.74
   (S)-Hydroxydecanoyl-CoA <=> H2O + (2E)-Decenoyl-CoA  (cytosol)
   Genes: S4054249_RS00050 and S4054249_RS08825 and S4054249_RS15705

6. (S)-3-Hydroxydodecanoyl-CoA hydro-lyase, EC 4.2.1.17, 4.2.1.74
   (S)-3-Hydroxydodecanoyl-CoA <=> H2O + (2E)-Dodecenoyl-CoA  (cytosol)
   Genes: S4054249_RS15705 and S4054249_RS00050 and S4054249_RS08825

7. (S)-3-Hydroxytetradecanoyl-CoA:NAD+ oxidoreductase, EC 1.1.1.211, 1.1.1.35
   NAD + (S)-3-Hydroxytetradecanoyl-CoA <=> NADH + H+ + 3-Oxotetradecanoyl-CoA  (cytosol)
   Genes: S4054249_RS00050 and S4054249_RS13880 and S4054249_RS08825

8. Lauroyl-CoA:acetyl-CoA C-acyltransferase, EC 2.3.1.16
   Acetyl-CoA + Lauroyl-CoA <=> CoA + 3-Oxotetradecanoyl-CoA  (cytosol)
   Genes: S4054249_RS13895 or (S4054249_RS00045 and S4054249_RS08820)

9. (S)-3-Hydroxyhexadecanoyl-CoA hydro-lyase, EC 4.2.1.17, 4.2.1.74
   (S)-3-Hydroxyhexadecanoyl-CoA <=> H2O + (2E)-Hexadecenoyl-CoA  (cytosol)
   Genes: S4054249_RS00050 and S4054249_RS15705 and S4054249_RS08825

10. (S)-Hydroxydecanoyl-CoA:NAD+ oxidoreductase, EC 1.1.1.211, 1.1.1.35
   NAD + (S)-Hydroxydecanoyl-CoA <=> NADH + H+ + 3-Oxodecanoyl-CoA  (cytosol)
   Genes: S4054249_RS13880 and S4054249_RS00050 and S4054249_RS08825

11. Octanoyl-CoA:acetyl-CoA C-acyltransferase, EC 2.3.1.16
   Acetyl-CoA + Octanoyl-CoA <=> CoA + 3-Oxodecanoyl-CoA  (cytosol)
   Genes: S4054249_RS13895 or (S4054249_RS08820 and S4054249_RS00045)

12. (S)-Hydroxyoctanoyl-CoA hydro-lyase, EC 4.2.1.17, 4.2.1.74
   (S)-Hydroxyoctanoyl-CoA <=> H2O + (2E)-Octenoyl-CoA  (cytosol)
   Genes: S4054249_RS15705 and S4054249_RS00050 and S4054249_RS08825

13. Decanoyl-CoA:acetyl-CoA C-acyltransferase, EC 2.3.1.16
   Acetyl-CoA + Decanoyl-CoA <=> CoA + 3-Oxododecanoyl-CoA  (cytosol)
   Genes: S4054249_RS13895 or (S4054249_RS08820 and S4054249_RS00045)

14. (S)-3-Hydroxydodecanoyl-CoA:NAD+ oxidoreductase, EC 1.1.1.211, 1.1.1.35
   NAD + (S)-3-Hydroxydodecanoyl-CoA <=> NADH + H+ + 3-Oxododecanoyl-CoA  (cytosol)
   Genes: S4054249_RS00050 and S4054249_RS13880 and S4054249_RS08825

15. (S)-Hydroxyhexanoyl-CoA:NAD+ oxidoreductase, EC 1.1.1.211, 1.1.1.35
   NAD + (S)-Hydroxyhexanoyl-CoA <=> NADH + H+ + 3-Oxohexanoyl-CoA  (cytosol)
   Genes: S4054249_RS13880 and S4054249_RS00050 and S4054249_RS08825

16. butanoyl-CoA:acetyl-CoA C-butanoyltransferase, EC 2.3.1.16, 2.3.1.9
   Acetyl-CoA + Butyryl-CoA <=> CoA + 3-Oxohexanoyl-CoA  (cytosol)
   Genes: S4054249_RS13895 or (S4054249_RS00045 and S4054249_RS08820) or (S4054249_RS08820 and S4054249_RS00045)

17. (S)-3-Hydroxytetradecanoyl-CoA hydro-lyase, EC 4.2.1.17, 4.2.1.74
   (S)-3-Hydroxytetradecanoyl-CoA <=> H2O + (2E)-Tetradecenoyl-CoA  (cytosol)
   Genes: S4054249_RS00050 and S4054249_RS15705 and S4054249_RS08825

18. (S)-Hydroxyhexanoyl-CoA hydro-lyase, EC 4.2.1.-, 4.2.1.17, 4.2.1.74
   (S)-Hydroxyhexanoyl-CoA => H2O + (2E)-Hexenoyl-CoA  (cytosol)